Exchange and demand reactions in Didymococcus colitermitum TAV2
Subsystem of EMBL GEMs Didymococcus colitermitum TAV2, a genome-scale metabolic model of Didymococcus colitermitum TAV2. It holds 145 reactions.

Boundary reactions, extracellular space, both ways: (S)-Propane-1,2-diol; D-Glucose; H2O; 1,4-alpha-D-glucan; 2-Dehydro-D-gluconate; H+; 2-Phosphoglycolate; 3,4-Dihydroxybenzoate; 3 Hydroxyphenylacetic acid; 4-Aminobenzoate; Chloride; 5-Dehydro-D-gluconate; L-Arabinose; L Arabinitol; Acetaldehyde; N-Acetylneuraminate; Phosphate; R Acetoin; Ammonium; Adenine; D-Alanyl-D-alanine; L-Asparagine; L-Cysteine; D-Alanine; L-Threonine; L-Arginine; Maltose; Maltotriose; N-Acetyl-D-glucosamine(anhydrous)N-Acetylmuramic acid; D Arabinose; Fe3+; L-Lysine; Ornithine; L-Aspartate; L-Phenylalanine; Arsenite; Arsenate; Potassium; L-Proline; R R 2 3 Butanediol; Calcium; Chorismate; Magnesium; Mn2+; Co2+; Zinc; CO2; Cu2+; O2; L-Glutamate; Dihydroxyacetone; Dimethyl sulfide; Dimethyl sulfoxide; D-Serine; D-Galacturonate; Hexadecanoate (n-C16:0); Octadecanoate (n-C18:0); Formaldehyde; Fe2+; Fe(III)hydroxamate; Fe(III)hydoxamate, unloaded; D-Fructose; D-Glucose 1-phosphate; Sn-Glycero-3-phosphoethanolamine; D-Glucose 6-phosphate; Alpha-D-Galactose 1-phosphate; D-Galactose; L-Galactonate; Galactomannan(n=4 repeat units mannose, alpha-1,4 man); Galactomannan (n=600 repeat units mannose, alpha-1,4 man); Galactomannan(n=6 repeat units mannose, alpha-1,4 man); Galactitol; D-Gluconate; D-Glucarate; D-Glucuronate; Glycerol 3-phosphate; D-Glyceraldehyde; Glycerol; 4-Amino-4-deoxy-L-arabinose modified core oligosaccharide lipid A (G. metallireducens, variant 1); 4-Amino-4-deoxy-L-arabinose modified core oligosaccharide lipid A (G. metallireducens, variant 2); Guanine; Hydrogen sulfide; L-Histidine; L-Homoserine; 4-Hydroxyphenylacetate; Hypoxanthine; Hexanoate (n-C6:0); Indole 3 acetaldehyde; Indole; Myo-Inositol; KDO(2)-lipid IV(A); Lactose; KDO(2)-lipid (A); L-Lyxose; Maltohexaose; Maltopentaose; Maltotetraose; D-Mannose 1-phosphate; D-Mannose; Mannotetraose; Melibiose; Molybdate; Undecaprenyl diphosphate; Nitrogen; NMN; Nitrite; N Ribosylnicotinamide C11H15N2O5; Nitrate; Oxaloacetate; Undecaprenyl diphosphate galactose-rhamnose-mannose-abequose-acetyl; Octanoate (n-C8:0); Phthiocerol dimycocerosate A (Mtb); (R)-Pantothenate; Propanal; Putrescine; Pullulan (n=1200 repeat units, alpha-1,4 and alph-1,6 bounds); Pyridoxine; Quinate; Sulfate; L-Tryptophan; L-Tyrosine; Raffinose; Ribitol; Spermidine; Urea; L-Rhamnose; D-Sorbitol; Sulfur; D-tartrate; Thymine; Trehalose; Thiosulfate; Trithionate; Undecaprenyl phosphate; Uracil; Xanthosine; Xylan (12 backbone units, 3 glcur side chain); Xylan (4 backbone units, 1 glcur side chain); Xylan (8 backbone units, 2 glcur side chain); D-Xylose.
Boundary reactions, cytosol, leaves the system: P-Cresol; 5'-deoxyribose; Heme O; Lipoate (protein bound); Molybdate.